Phenylalanine, tyrosine and tryptophan biosynthesis in Streptomyces lydicus
Subsystem of KBase model GCF_001729485.1, a genome-scale metabolic model of Streptomyces lydicus. It holds 19 reactions and 19 genes.
The model file names no subsystems; reactions are grouped by the subsystem or pathway that their identifiers have in BiGG, VMH, KEGG or MetaCyc, so a group may be only a fragment of its pathway.

- NADP + Pretyrosine -> NADPH + CO2 + L-Tyrosine in the cytosol. L-arogenate:NADP+ oxidoreductase (EC 1.3.1.78, 1.3.1.79), encoded by SL103_RS17975 and SL103_RS10450.
- ATP + Shikimate <-> ADP + H+ + 3-phosphoshikimate in the cytosol. ATP:shikimate 3-phosphotransferase (EC 2.7.1.71), encoded by SL103_RS12055.
- Phosphoenolpyruvate + 3-phosphoshikimate <-> Phosphate + 5-O--1-Carboxyvinyl-3-phosphoshikimate in the cytosol. Phosphoenolpyruvate:3-phosphoshikimate 5-O-(1-carboxyvinyl)-transferase (EC 2.5.1.19), encoded by SL103_RS29745.
- 5-O--1-Carboxyvinyl-3-phosphoshikimate -> Phosphate + Chorismate in the cytosol. 5-O-(1-Carboxyvinyl)-3-phosphoshikimate phosphate-lyase (chorismate-forming) (EC 4.2.3.5), encoded by SL103_RS12050.
- L-Glutamine + Chorismate -> Pyruvate + L-Glutamate + H+ + Anthranilate in the cytosol. Chorismate pyruvate-lyase (amino-accepting) (EC 4.1.3.27), encoded by SL103_RS09070.
- Anthranilate + PRPP -> PPi + H+ + N-5-phosphoribosyl-anthranilate in the cytosol. N-(5-Phospho-D-ribosyl)anthranilate:pyrophosphate phosphoribosyl-transferase (EC 2.4.2.18), encoded by SL103_RS08555.
- N-5-phosphoribosyl-anthranilate -> 1-(2-carboxyphenylamino)-1-deoxyribulose 5-phosphate in the cytosol. N-(5-Phospho-beta-D-ribosyl)anthranilate ketol-isomerase (EC 5.3.1.24), no gene assigned.
- H+ + 1-(2-carboxyphenylamino)-1-deoxyribulose 5-phosphate -> H2O + CO2 + Indoleglycerol phosphate in the cytosol. 1-(2-Carboxyphenylamino)-1-deoxy-D-ribulose-5-phosphate carboxy-lyase(cyclizing) (EC 4.1.1.48), encoded by SL103_RS09090.
- Indoleglycerol phosphate <-> Glyceraldehyde3-phosphate + indol in the cytosol. (1S,2R)-1-C-(indol-3-yl)glycerol 3-phosphate D-glyceraldehyde-3-phosphate-lyase (EC 4.1.2.8, 4.2.1.20), encoded by SL103_RS09105 and SL103_RS09100.
- L-Serine + indol -> H2O + L-Tryptophan in the cytosol. L-serine hydro-lyase (adding indole; L-tryptophan-forming) (EC 4.2.1.122, 4.2.1.20), encoded by SL103_RS09105 and SL103_RS09100.
- Chorismate -> Prephenate in the cytosol. Chorismate pyruvatemutase (EC 5.4.99.5), encoded by SL103_RS10445 or SL103_RS13400.
- H+ + Prephenate -> H2O + CO2 + Phenylpyruvate in the cytosol. prephenate hydro-lyase (decarboxylating; phenylpyruvate-forming) (EC 4.2.1.51, 4.2.1.91), encoded by SL103_RS35170 or SL103_RS25060.
- Oxaloacetate + Pretyrosine <-> L-Aspartate + Prephenate in the cytosol. L-arogenate:2-oxoglutarate aminotransferase (EC 2.6.1.57, 2.6.1.78), encoded by SL103_RS35330.
- NH3 + Chorismate -> H2O + Pyruvate + H+ + Anthranilate in the cytosol. chorismate pyruvate-lyase (amino-accepting; anthranilate-forming) (EC 4.1.3.27), encoded by SL103_RS09070.
- NADP + Shikimate <-> NADPH + H+ + 3-Dehydroshikimate in the cytosol. Shikimate:NADP+ 3-oxidoreductase (EC 1.1.1.25, 1.1.1.282), encoded by SL103_RS12045.
- H2O + Phosphoenolpyruvate + D-Erythrose4-phosphate -> Phosphate + DAHP in the cytosol. Phosphoenolpyruvate:D-erythrose-4-phosphate C-(1-carboxyvinyl)transferase (phosphate hydrolysing, 2-carboxy-2-oxoethyl-forming) (EC 2.5.1.54, 4.1.2.15), encoded by SL103_RS08685.
- DAHP -> Phosphate + 5-Dehydroquinate in the cytosol. 2-Dehydro-3-deoxy-D-arabino-heptonate 7-phosphate phosphate-lyase (cyclyzing) (EC 4.2.3.4), encoded by SL103_RS12060.
- 5-Dehydroquinate -> H2O + 3-Dehydroshikimate in the cytosol. 3-Dehydroquinate hydro-lyase (EC 4.2.1.10), encoded by SL103_RS12065.
- NAD + Pretyrosine -> NADH + CO2 + L-Tyrosine in the cytosol. L-arogenate:NAD+ oxidoreductase (EC 1.3.1.43, 1.3.1.79), encoded by SL103_RS17975 and SL103_RS10450.

Genes: SL103_RS09105, SL103_RS09100, SL103_RS17975, SL103_RS10450, SL103_RS12055, SL103_RS12060, SL103_RS09070, SL103_RS10445, SL103_RS13400, SL103_RS12045, SL103_RS35170, SL103_RS25060, SL103_RS12050, SL103_RS35330, SL103_RS08555, SL103_RS29745, SL103_RS12065, SL103_RS08685, SL103_RS09090